Methionine and cysteine metabolism in Campylobacter jejuni jejuni NCTC 11168
Subsystem of AGORA 1.03 Campylobacter jejuni jejuni NCTC 11168, a genome-scale metabolic model of Campylobacter jejuni jejuni NCTC 11168. It holds 16 reactions and 10 genes.

- 5 Methyltetrahydropteroyltri L glutamate + S-Adenosyl-L-homocysteine + H+ <=> S-Adenosyl-L-methionine + Tetrahydropteroyltri L glutamate in the cytosol. Methyltransferase, encoded by 192222.29.peg.1173.
- O-Acetyl-L-homoserine + Reduced thioredoxin + thiosulfate(2-) <=> acetate + H+ + L-homocysteine + Sulfite + Oxidized thioredoxin in the cytosol. O-Acetyl-L-homoserine acetate-lyase, encoded by 192222.29.peg.1689.
- O-Acetyl-L-serine + Reduced thioredoxin + thiosulfate(2-) <=> acetate + L-cysteine + H+ + Sulfite + Oxidized thioredoxin in the cytosol. cysteine synthase (Thiosulfate), encoded by 192222.29.peg.889.
- L-cysteine + H2O => Hydrogen sulfide + Ammonium + pyruvate in the cytosol. Cysteine Desulfhydrase (EC 4.4.1.1, 4.4.1.28, 4.4.1.8), encoded by 192222.29.peg.1362 or 192222.29.peg.1363.
- O-Acetyl-L-homoserine + Hydrogen sulfide => acetate + H+ + L-homocysteine in the cytosol. O-acetylhomoserine (thiol)-lyase (EC 2.5.1.49), encoded by 192222.29.peg.1689.
- L-homocysteine + L-serine => L-cystathionine + H2O in the cytosol. Cystathionine Beta-Synthase (EC 4.2.1.22), no gene assigned.
- L-cystathionine + H2O => 2-Oxobutanoate + L-cysteine + Ammonium in the cytosol. Cystathionine G-Lyase (EC 4.4.1.1), no gene assigned.
- L-cystathionine + H2O => L-homocysteine + Ammonium + pyruvate in the cytosol. cystathionine b-lyase (EC 4.4.1.8), encoded by 192222.29.peg.1362 or 192222.29.peg.1363.
- 5 Methyltetrahydropteroyltri L glutamate + L-homocysteine => L-methionine + Tetrahydropteroyltri L glutamate in the cytosol. 5 methyltetrahydropteroyltriglutamate homocysteine S methyltransferase, encoded by 192222.29.peg.1173.
- ATP + H2O + L-methionine => S-Adenosyl-L-methionine + phosphate + Diphosphate in the cytosol. Methionine Adenosyltransferase (EC 2.5.1.6), encoded by 192222.29.peg.1069.
- O-Acetyl-L-serine + Hydrogen sulfide => acetate + L-cysteine + H+ in the cytosol. cysteine synthase (EC 2.5.1.47, 2.5.1.65), encoded by 192222.29.peg.889.
- Hydrogen sulfide + O-Succinyl-L-homoserine => H+ + L-homocysteine + Succinate in the cytosol. O-succinylhomoserine lyase (H2S), irreversible (EC 2.5.1.-, 2.5.1.48), encoded by 192222.29.peg.1689.
- L-homoserine + Succinyl-CoA => CoA + O-Succinyl-L-homoserine in the cytosol. homoserine O-succinyltransferase (EC 2.3.1.46), encoded by 192222.29.peg.1688.
- S-Ribosyl-L-homocysteine => 4,5-dihydroxy-2,3-pentanedione + L-homocysteine in the cytosol. S-ribosylhomocysteine cleavage enzyme (EC 4.4.1.21), encoded by 192222.29.peg.1170.
- Acetyl-CoA + L-serine => O-Acetyl-L-serine + CoA in the cytosol. Serine acetyltransferase (EC 2.3.1.30), encoded by 192222.29.peg.745.
- L-serine => Ammonium + pyruvate in the cytosol. L-Serine Ammonia-Lyase Ec:4.3.1.17, encoded by 192222.29.peg.1590.

Genes: 192222.29.peg.1173, 192222.29.peg.1689, 192222.29.peg.1362, 192222.29.peg.1363, 192222.29.peg.889, 192222.29.peg.1688, 192222.29.peg.1069, 192222.29.peg.1170, 192222.29.peg.745, 192222.29.peg.1590